729.347 (emmamglass/PATHGENN): Phenylalanine, tyrosine and tryptophan biosynthesis
Organism: Parahaemophilus parainfluenzae
18 reactions and 22 genes.
The model file names no subsystems; reactions are grouped by the subsystem or pathway that their identifiers have in BiGG, VMH, KEGG or MetaCyc, so a group may be only a fragment of its pathway.
The model names genes by KEGG entries, such as hpr:PARA_02430. These are probably homologs, not this organism's own genes.

1. ATP:shikimate 3-phosphotransferase, EC 2.7.1.71
   Shikimate + ATP <=> 3-phosphoshikimate + ADP + H+  (cytosol)
   Genes: hpr:PARA_02430

2. 3-Phosphoshikimate 1-Carboxyvinyltransferase, EC 2.5.1.19
   Phosphoenolpyruvate + 3-phosphoshikimate => Phosphate + 5-O--1-Carboxyvinyl-3-phosphoshikimate  (cytosol)
   Genes: hpr:PARA_18020

3. Chorismate Synthase, EC 4.2.3.5
   5-O--1-Carboxyvinyl-3-phosphoshikimate => Chorismate + Phosphate  (cytosol)
   Genes: hpr:PARA_19090 or clap:NCTC11466_01257

4. ANS, EC 4.1.3.27
   L-Glutamine + Chorismate => Pyruvate + L-Glutamate + H+ + Anthranilate  (cytosol)
   Genes: hpr:PARA_16880 or hpr:PARA_16870

5. ANPRT, EC 2.4.2.18
   Anthranilate + PRPP => N-5-phosphoribosyl-anthranilate + PPi + H+  (cytosol)
   Genes: hpr:PARA_16900 or daa:AKL17_1428

6. Pra Isomerase, EC 5.3.1.24
   N-5-phosphoribosyl-anthranilate <=> 1-(2-carboxyphenylamino)-1-deoxyribulose 5-phosphate  (cytosol)
   Genes: hpr:PARA_16910

7. 1-(2-Carboxyphenylamino)-1-deoxy-D-ribulose-5-phosphate, EC 4.1.1.48
   1-(2-carboxyphenylamino)-1-deoxyribulose 5-phosphate + H+ => H2O + CO2 + Indoleglycerol phosphate  (cytosol)
   Genes: hpr:PARA_16910

8. (1S,2R)-1-C-(Indol-3-Yl)Glycerol 3-Phosphate D-Glyceraldehyde-3-Phosphate-Lyase, EC 4.1.2.8, 4.2.1.20
   Indoleglycerol phosphate <=> indol + Glyceraldehyde3-phosphate  (cytosol)
   Genes: hpr:PARA_16940 or hpr:PARA_16930

9. L-Serine hydro-lyase (adding indoleglycerol-phosphate), EC 4.2.1.122, 4.2.1.20
   L-Serine + indol => L-Tryptophan + H2O  (cytosol)
   Genes: hpr:PARA_16940 or hpr:PARA_16930

10. Chorismate Pyruvate-Lyase (Amino-Accepting; Anthranilate-Forming), EC 4.1.3.27
   NH3 + Chorismate => H2O + Pyruvate + H+ + Anthranilate  (cytosol)
   Genes: hpr:PARA_16880 or hpr:PARA_16870

11. Chorismate Mutase, EC 5.4.99.5
   Chorismate => Prephenate  (cytosol)
   Genes: hpr:PARA_15770 or hpr:PARA_12600

12. Prephenate Dehydratase, EC 4.2.1.51, 4.2.1.91
   Prephenate + H+ => Phenylpyruvate + H2O + CO2  (cytosol)
   Genes: lri:NCTC12151_00836 or ree:electrica_01070 or hpr:PARA_12600 or ful:C4N20_13790

13. Prephenate Dehydrogenase, EC 1.3.1.12
   NAD + Prephenate => NADH + CO2 + p-hydroxyphenylpyruvate  (cytosol)
   Genes: hpr:PARA_15770

14. Shikimate 5-Dehydrogenase, EC 1.1.1.25, 1.1.1.282
   NADP + Shikimate <=> 3-Dehydroshikimate + NADPH + H+  (cytosol)
   Genes: hin:HI0655 or hpr:PARA_06220

15. 3-DEHYDROQUINATE-DEHYDRATASE-RXN, EC 4.2.1.10
   5-Dehydroquinate <=> H2O + 3-Dehydroshikimate  (cytosol)
   Genes: hpr:PARA_08870

16. Dahpsyn-Rxn.N, EC 2.5.1.54, 4.1.2.15
   H2O + Phosphoenolpyruvate + D-Erythrose4-phosphate => DAHP + Phosphate  (cytosol)
   Genes: hpr:PARA_17900 or paeu:BN889_07171

17. 3-Dehydroquinate-Synthase-Rxn.D, EC 4.2.3.4
   DAHP => 5-Dehydroquinate + Phosphate  (cytosol)
   Genes: hpr:PARA_02420

18. L-Arogenate hydro-lyase (decarboxylating), EC 4.2.1.51, 4.2.1.91
   Pretyrosine + H+ => L-Phenylalanine + H2O + CO2  (cytosol)
   Genes: lri:NCTC12151_00836 or ree:electrica_01070 or hpr:PARA_12600 or ful:C4N20_13790

Genes: hpr:PARA_16900, daa:AKL17_1428, hpr:PARA_02430, hin:HI0655, hpr:PARA_06220, hpr:PARA_19090, clap:NCTC11466_01257, hpr:PARA_17900, paeu:BN889_07171, hpr:PARA_18020, lri:NCTC12151_00836, ree:electrica_01070, hpr:PARA_12600, ful:C4N20_13790, hpr:PARA_16880, hpr:PARA_16870, hpr:PARA_16940, hpr:PARA_16930, hpr:PARA_15770, hpr:PARA_02420, hpr:PARA_16910, hpr:PARA_08870